Methylglyoxal Metabolism in Methylomonas koyamae
Subsystem of 07_mko_biomass_model (xinlia/BuildGEM), a genome-scale metabolic model of Methylomonas koyamae. It holds 3 reactions.
The model file names no subsystems; reactions are grouped by the subsystem or pathway that their identifiers have in BiGG, VMH, KEGG or MetaCyc, so a group may be only a fragment of its pathway.

- Aminoacetone + H2O + O2 => Hydrogen peroxide + Methylglyoxal + Ammonium in the cytosol. Aminoacetone:oxygen oxidoreductase(deaminating)(flavin-containing) (EC 1.4.3.21, 1.4.3.4, 1.4.3.6), no gene assigned. Rhea 28186, 28187; KEGG R02529; MetaNetX MNXR95149.
- Reduced glutathione + Methylglyoxal <=> (R)-S-Lactoylglutathione in the cytosol. Lactoylglutathione lyase (EC 4.4.1.5), no gene assigned. Rhea 19069, 19070; KEGG R02530; MetaNetX MNXR100355.
- (R)-S-Lactoylglutathione + H2O => Reduced glutathione + D-Lactate + H+ in the cytosol. Hydroxyacylglutathione hydrolase (EC 3.1.2.6), no gene assigned. Rhea 25245, 25246; KEGG R01736; MetaNetX MNXR100353.